# Carbon fixation pathways in prokaryotes - Enterococcus faecium Aus0004
KEGG pathway efc00720
Organism: Enterococcus faecium Aus0004 (Prokaryotes > Bacteria > Bacilli > Enterococcus)
Genes are placed on KEGG's reference pathway by orthology. The organism may not use every step.
Class: Metabolism > Energy metabolism

## Phosphate acetyltransferase-acetate kinase pathway, acetyl-CoA => acetate (module M00579, complete in this genome)
1) Acetyl-CoA <=> Acetyl phosphate. Acetyl-CoA + Orthophosphate <=> CoA + Acetyl phosphate (R00230, EC 2.3.1.8). Catalysed by phosphate acetyltransferase: pta (EFAU004_00652).
2) Acetyl phosphate <=> Acetate. ATP + Acetate <=> ADP + Acetyl phosphate (R00315, EC 2.7.2.1). Catalysed by acetate kinase: ackA (EFAU004_02510).

## Further reactions
* Acetyl-CoA => Malonyl-CoA. ATP + Acetyl-CoA + HCO3- <=> ADP + Orthophosphate + Malonyl-CoA (R00742, EC 6.4.1.2). Catalysed by acetyl-CoA carboxylase, biotin carboxylase subunit: EFAU004_01317; acetyl-CoA carboxylase carboxyl transferase subunit alpha: accA (EFAU004_01315); acetyl-CoA carboxylase carboxyl transferase subunit beta: accD (EFAU004_01316); acetyl-CoA carboxylase biotin carboxyl carrier protein: EFAU004_01319.
* Acetyl-CoA => Pyruvate. 2 Reduced ferredoxin + Acetyl-CoA + CO2 + 2 H+ <=> 2 Oxidized ferredoxin + Pyruvate + CoA (R01196, EC 1.2.7.1). Catalysed by pyruvate-ferredoxin/flavodoxin oxidoreductase: nifJ (EFAU004_01675).
* Acetyl-CoA => Pyruvate. Pyruvate + CoA + Oxidized flavodoxin <=> Acetyl-CoA + CO2 + Reduced flavodoxin (R10866, EC 1.2.8.1). Catalysed by pyruvate-ferredoxin/flavodoxin oxidoreductase: nifJ.
* Pyruvate => Oxaloacetate. ATP + Pyruvate + HCO3- <=> ADP + Orthophosphate + Oxaloacetate (R00344, EC 6.4.1.1). Catalysed by pyruvate carboxylase: EFAU004_01084.
* Formate + Tetrahydrofolate => 10-Formyltetrahydrofolate. Tetrahydrofolate + Formate + ATP <=> ADP + Orthophosphate + 10-Formyltetrahydrofolate (R00943, EC 6.3.4.3). Catalysed by formate--tetrahydrofolate ligase: fhs2 (EFAU004_00976).
* 10-Formyltetrahydrofolate => 5,10-Methenyltetrahydrofolate. 5,10-Methenyltetrahydrofolate + H2O <=> 10-Formyltetrahydrofolate + H+ (R01655, EC 3.5.4.9). Catalysed by methylenetetrahydrofolate dehydrogenase (NADP+) / methenyltetrahydrofolate cyclohydrolase: folD (EFAU004_00752).
* 5,10-Methenyltetrahydrofolate => 5,10-Methylenetetrahydrofolate. 5,10-Methylenetetrahydrofolate + NADP+ <=> 5,10-Methenyltetrahydrofolate + NADPH (R01220, EC 1.5.1.5). Catalysed by methylenetetrahydrofolate dehydrogenase (NADP+) / methenyltetrahydrofolate cyclohydrolase: folD.

## Modules complete in this genome
* Phosphate acetyltransferase-acetate kinase pathway, acetyl-CoA => acetate (M00579)
